# Cardiolipin Biosynthesis CL(8:0/11:0/i-14:0/21:0) (SMP0226847)

Organism: Homo sapiens
Category: Metabolite Pathway / Metabolic

## Reactions among these elements
1. Dihydroxyacetone phosphate + NADH => Glycerol 3-phosphate + NAD; catalysed by Glycerol-3-phosphate dehydrogenase [NAD(+)], cytoplasmic (GPD1)
2. Octanoyl-CoA + Glycerol 3-phosphate => Coenzyme A + LysoPA(8:0/0:0); catalysed by Glycerol-3-phosphate acyltransferase (GPAM)

## Proteins
Glycerol-3-phosphate dehydrogenase [NAD(+)], cytoplasmic (GPD1, P21695); 1-Acyl-sn-glycerol-3-phosphate acyltransferase epsilon (AGPAT5, Q9NUQ2); Phosphatidate cytidylyltransferase 2 (CDS2, O95674); CDP-diacylglycerol--glycerol-3-phosphate 3-phosphatidyltransferase, mitochondrial (PGS1, Q32NB8); Phosphatidylglycerophosphatase and protein-tyrosine phosphatase 1 (PTPMT1, Q8WUK0); Cardiolipin synthase (CRLS1, Q9UJA2); Glycerol-3-phosphate acyltransferase

## Genes in the diagram
GPAM

## Metabolites
Coenzyme A; Cytidine monophosphate; Cytidine triphosphate; Dihydroxyacetone phosphate; Glycerol 3-phosphate; Hydrogen Ion; LysoPA(8:0/0:0); NAD; NADH; Octanoyl-CoA; PG(16:0/16:0); Phosphate; Pyrophosphate; Undecanoyl-CoA; Water

## Description
Cardiolipin (CL) is an important component of the inner mitochondrial membrane where it constitutes about 20% of the total lipid composition. It is essential for the optimal function of numerous enzymes that are involved in mitochondrial energy metabolism (Wikipedia). Cardiolipin biosynthesis occurs mainly in the mitochondria, but there also exists an alternative synthesis route for CDP-diacylglycerol that takes place in the endoplasmic reticulum. This second route may supplement this pathway. All membrane-localized enzymes are coloured dark green in the image. First, dihydroxyacetone phosphate (or glycerone phosphate) from glycolysis is used by the cytosolic enzyme glycerol-3-phosphate dehydrogenase [NAD(+)] to synthesize sn-glycerol 3-phosphate. Second, the mitochondrial outer membrane enzyme glycerol-3-phosphate acyltransferase esterifies an acyl-group to the sn-1 position of sn-glycerol 3-phosphate to form 1-acyl-sn-glycerol 3-phosphate (lysophosphatidic acid or LPA). Third, the enzyme 1-acyl-sn-glycerol-3-phosphate acyltransferase converts LPA into phosphatidic acid (PA or 1,2-diacyl-sn-glycerol 3-phosphate) by esterifying an acyl-group to the sn-2 position of the glycerol backbone. PA is then transferred to the inner mitochondrial membrane to continue cardiolipin synthesis. Fourth, magnesium-dependent phosphatidate cytidylyltransferase catalyzes the conversion of PA into CDP-diacylglycerol. Fifth, CDP-diacylglycerol--glycerol-3-phosphate 3-phosphatidyltransferase synthesizes phosphatidylglycerophosphate (PGP). Sixth, phosphatidylglycerophosphatase and protein-tyrosine phosphatase dephosphorylates PGP to form phosphatidylglycerol (PG). Last, cardiolipin synthase catalyzes the synthesis of cardiolipin by transferring a phosphatidyl group from a second CDP-diacylglycerol to PG. It requires a divalent metal cation cofactor.

## References
PMID 16678169, PMID 21173190, PMID 22409430, PMID 18238778, PMID 24549054, PMID 7772607, PMID 14702039, PMID 17974005